One subsystem of AGORA2 Staphylococcus aureus M1309, a genome-scale metabolic model of Staphylococcus aureus M1309, version 2.01: 6 reactions and 6 genes.

1. D-Fructose 1-Phosphate D-Glyceraldehyde-3-Phosphate-Lyase, EC 4.1.2.13
   D-Fructose 1-phosphate <=> Dihydroxyacetone phosphate + D-Glyceraldehyde  (cytosol)
   Genes: WWM_RS14605

2. Hexokinase (D-Mannose:ATP), EC 2.7.1.1, 2.7.1.7
   ATP + D-Mannose => ADP + H+ + D-Mannose 6-phosphate  (cytosol)

3. Mannose-6-Phosphate Isomerase, EC 5.3.1.8
   D-Mannose 6-phosphate <=> D-Fructose 6-phosphate  (cytosol)
   Genes: WWM_RS17150 or WWM_RS14695

4. mannitol-1-phosphate 5-dehydrogenase, EC 1.1.1.17
   D-Mannitol 1-phosphate + NAD+ <=> D-Fructose 6-phosphate + H+ + NADH  (cytosol)
   Genes: WWM_RS14750

5. Phosphomannomutase, EC 5.4.2.8
   D-Mannose 1-phosphate <=> D-Mannose 6-phosphate  (cytosol)
   Genes: WWM_RS16400

6. Hexokinase (D-Fructose:ATP), EC 2.7.1.1, 2.7.1.4
   ATP + D-Fructose => ADP + D-Fructose 6-phosphate + H+  (cytosol)
   Genes: WWM_RS14165

Genes: WWM_RS14605, WWM_RS14165, WWM_RS14750, WWM_RS17150, WWM_RS14695, WWM_RS16400

Subsystem: Fructose and mannose metabolism